SRR9206399.asm1 (Gibbons-Lab/2021_microbiome_course_data): Amino Acid Metabolism
Organism: an organism or community that the file does not name
53 reactions and 24 genes.
The model file names no subsystems; reactions are grouped by the subsystem or pathway that their identifiers have in BiGG, VMH, KEGG or MetaCyc, so a group may be only a fragment of its pathway.

1. 2-Acetolactate methylmutase
   (S)-2-Acetolactate -> 2-Oxo-3-hydroxyisovalerate  (cytosol)
   Genes: k141_14_140

2. (R)-2,3-Dihydroxy-3-methylbutanoate:NADP+ oxidoreductase
   (R)-2,3-Dihydroxy-3-methylbutanoate + NADP+ <-> 2-Oxo-3-hydroxyisovalerate + H+ + NADPH  (cytosol)
   Genes: k141_14_140

3. 2 methylbutanal dehydrogenase acid forming
   2 methylbutyraldehyde + H2O + NAD+ <-> 2 methyl butanoic acid + 2 H+ + NADH  (cytosol)

4. 2 methylbutanoic acid transport H symport
   2 methyl butanoic acid [cytosol] + H+ [cytosol] <-> 2 methyl butanoic acid [extracellular space] + H+ [extracellular space]

5. Acetolactate synthase, EC 2.2.1.6
   (S)-2-Acetolactate + Thiamine diphosphate <-> Hydroxy ethyl Thiamin diphosphate + Pyruvate  (cytosol)
   Genes: k141_14_143

6. O3-Acetyl-L-serine acetate-lyase (adding hydrogen sulfide)
   O-Acetyl-L-serine + Reduced thioredoxin + Thiosulfate -> Acetate + L-Cysteine + Sulfite + Oxidized thioredoxin + H+  (cytosol)
   Genes: k141_16_32

7. Aspartate transaminase
   2-Oxoglutarate + L-Cysteine -> L-Glutamate + Mercaptopyruvate  (cytosol)
   Genes: k141_51_6

8. Aminopeptidase
   Ala L glu L + H2O <-> L-Alanine + L-Glutamate  (cytosol)
   Genes: k141_14_74

9. L-alanine dehydrogenase, EC 1.4.1.1
   L-Alanine + H2O + NAD+ -> H+ + NADH + Ammonium + Pyruvate  (cytosol)
   Genes: k141_18_14

10. Aminopeptidase
   Ala-Gln + H2O <-> L-Alanine + L-Glutamine  (cytosol)
   Genes: k141_14_74

11. Aminopeptidase
   Ala L asp L + H2O <-> L-Alanine + L-Aspartate  (cytosol)
   Genes: k141_14_74

12. Aminopeptidase
   H2O + H+ + Met L ala L C8H16N2O3S <-> L-Alanine + L-Methionine  (cytosol)
   Genes: k141_14_74

13. Aminopeptidase
   Ala-L-Thr-L + H2O <-> L-Alanine + L-Threonine  (cytosol)
   Genes: k141_14_74

14. Aminopeptidase
   L-alanylglycine + H2O <-> L-Alanine + Glycine  (cytosol)
   Genes: k141_14_74

15. Aminopeptidase
   Ala-Leu + H2O <-> L-Alanine + L-Leucine  (cytosol)
   Genes: k141_14_74

16. Aminopeptidase
   Ala-His + H2O <-> L-Alanine + L-Histidine  (cytosol)
   Genes: k141_14_74

17. Gly-Leu aminopeptidase
   Gly-Leu + H2O <-> Glycine + L-Leucine + H+  (cytosol)
   Genes: k141_14_74

18. Aminopeptidase
   Gly asn L + H2O <-> L-Asparagine + Glycine  (cytosol)
   Genes: k141_14_74

19. Aminopeptidase
   Gly asp L + H2O <-> L-Aspartate + Glycine  (cytosol)
   Genes: k141_14_74

20. Argininosuccinate synthase, reversible
   L-Aspartate + ATP + L-Citrulline -> AMP + N(omega)-(L-Arginino)succinate + Diphosphate + H+  (cytosol)
   Genes: k141_30_274

21. L-Aspartate 2-oxoglutarate aminotransferase
   L-Arogenate + Oxaloacetate <-> L-Aspartate + Prephenate + H+  (cytosol)
   Genes: k141_53_103

22. Aminopeptidase
   Gly-Gln + H2O <-> L-Glutamine + Glycine  (cytosol)
   Genes: k141_14_74

23. Carbamoyl-phosphate synthase (glutamine-hydrolysing)
   2 ATP + L-Glutamine + H2O + Bicarbonate -> 2 ADP + Carbamoyl phosphate + L-Glutamate + 2 H+ + Phosphate  (cytosol)
   Genes: k141_53_113 and k141_53_114

24. Aminopeptidase
   Gly glu L + H2O <-> L-Glutamate + Glycine  (cytosol)
   Genes: k141_14_74

25. Aminopeptidase
   Gly-Met + H2O <-> Glycine + L-Methionine  (cytosol)
   Genes: k141_14_74

26. Gly-Cys aminopeptidase
   Gly-Cys + H2O <-> L-Cysteine + Glycine + H+  (cytosol)
   Genes: k141_14_74

27. Gly-Phe aminopeptidase
   Gly-Phe + H2O <-> Glycine + L-Phenylalanine + H+  (cytosol)
   Genes: k141_14_74

28. Gly-Try aminopeptidase
   Gly-Tyr + H2O <-> Glycine + L-Tyrosine + H+  (cytosol)
   Genes: k141_14_74

29. Aminopeptidase
   Gly pro L C7H12N2O3 + H2O -> Glycine + H+ + L-Proline  (cytosol)
   Genes: k141_14_74

30. Aminopeptidase
   H2O + Lysine-glutamine-glycine tripeptide -> L-Glutamate + Glycine + L-Lysine  (cytosol)
   Genes: k141_14_74

31. Aminopeptidase
   Glycine-glycine-glutamine tripeptide + H2O -> L-Glutamine + 2 Glycine  (cytosol)
   Genes: k141_14_74

32. Aminopeptidase
   H2O + Serine-glutamine-glycine tripeptide -> L-Glutamate + Glycine + L-Serine  (cytosol)
   Genes: k141_14_74

33. Aspartate-semialdehyde dehydrogenase
   4-Phospho-L-aspartate + NADPH + H+ <-> L-Aspartate 4-semialdehyde + NADP+ + Phosphate  (cytosol)
   Genes: k141_30_147

34. Carboxyspermidine dehydrogenase, EC 1.5.1.43
   L-Aspartate 4-semialdehyde + H+ + NADPH + Putrescine -> Carboxyspermidine + H2O + NADP+  (cytosol)
   Genes: k141_69_41

35. Carboxynorspermidine decarboxylase, EC 4.1.1.96
   Carboxyspermidine + H+ -> CO2 + Spermidine  (cytosol)
   Genes: k141_53_272

36. Chorismate synthase
   5-O-(1-Carboxyvinyl)-3-phosphoshikimate -> Chorismate + Phosphate  (cytosol)
   Genes: k141_14_150

37. Cystathionine gamma-lyase
   O-Acetyl-L-serine + L-Homocysteine -> Acetate + L-Cystathionine + H+  (cytosol)
   Genes: k141_79_29

38. 3-deoxy-D-arabino-heptulosonate 7-phosphate synthetase
   D-Erythrose 4-phosphate + H2O + Phosphoenolpyruvate -> 2-Dehydro-3-deoxy-D-arabino-heptonate 7-phosphate + Phosphate  (cytosol)
   Genes: k141_55_212

39. Homocitrate synthase
   Acetyl-CoA + 2-Oxoglutarate + H2O + 2 H+ -> CoA + 2 Hydroxybutane 1 2 4 tricarboxylate C7H7O7  (cytosol)
   Genes: k141_47_2 or k141_47_5

40. 3-isopropylmalate dehydrogenase
   3-Carboxy-2-hydroxy-4-methylpentanoate + NAD+ -> (2S)-2-isopropyl-3-oxosuccinate + H+ + NADH  (cytosol)
   Genes: k141_47_6

41. (2S)-2-isopropyl-3-oxosuccinate decarboxylation (spontaneous)
   (2S)-2-isopropyl-3-oxosuccinate + H+ -> 4-Methyl-2-oxopentanoate + CO2  (cytosol)

42. LL-diaminopimelate aminotransferase, EC 2.6.1.83
   LL-2,6-Diaminoheptanedioate + 2-Oxoglutarate -> L-Glutamate + H2O + H+ + 2,3,4,5-Tetrahydrodipicolinate  (cytosol)
   Genes: k141_53_103

43. L-Histidinol NAD oxidoreductase
   L-Histidinol + NAD+ -> H+ + L-Histidinal + NADH  (cytosol)
   Genes: k141_29_64

44. L-Histidinal NAD oxidoreductase
   H2O + L-Histidinal + NAD+ -> 2 H+ + L-Histidine + NADH  (cytosol)
   Genes: k141_29_64

45. Phosphoribosyl-ATP pyrophosphatase
   H2O + 1-(5-Phosphoribosyl)-ATP -> Diphosphate + 1-(5-Phosphoribosyl)-AMP + H+  (cytosol)
   Genes: k141_31_143

46. 2 oxobutanoyl coa phosphotransacetylation
   2-Methylbutanoyl-CoA + Phosphate -> 2 methylbutanoyl p + CoA  (cytosol)
   Genes: k141_30_174

47. 2 methylbutanoyl p acyl kinase
   2 methylbutanoyl p + ADP -> 2 methyl butanoic acid + ATP  (cytosol)
   Genes: k141_30_175

48. Isovaleryl coa phosphotransacetylation
   Isovaleryl-CoA + Phosphate -> CoA + Isovaleryl phosphate  (cytosol)
   Genes: k141_30_174

49. Isovaleryl p acyl kinase
   ADP + Isovaleryl phosphate -> 3 methylbutanoic acid + ATP  (cytosol)
   Genes: k141_30_175

50. Isobutyryl phosphotransacetylase
   Isobutyryl-CoA + Phosphate -> CoA + Isobutyryl phosphate  (cytosol)
   Genes: k141_30_174

51. Isobutyryl p acyl kinase
   ADP + Isobutyryl phosphate -> 2 methylpropanoic acid + ATP  (cytosol)
   Genes: k141_30_175

52. 2 methylpropanoic acid transport H symport
   2 methylpropanoic acid [cytosol] + H+ [cytosol] <-> 2 methylpropanoic acid [extracellular space] + H+ [extracellular space]

53. Shikimate kinase
   ATP + Shikimate -> ADP + Shikimate 5-phosphate + H+  (cytosol)
   Genes: k141_49_79

Genes: k141_14_140, k141_30_175, k141_14_143, k141_16_32, k141_18_14, k141_14_74, k141_30_274, k141_30_147, k141_51_6, k141_53_113, k141_53_114, k141_14_150, k141_53_272, k141_69_41, k141_79_29, k141_55_212, k141_47_2, k141_47_5, k141_47_6, k141_53_103, k141_29_64, k141_31_143, k141_30_174, k141_49_79